One subsystem of Rhodosporidium toruloides-GEM_v1.3.0 (ranaabarghout/kinGEMs), a genome-scale metabolic model of Rhodotorula toruloides NP11: 1567 reactions and 129 genes (part 2 of 8).
The model file names no subsystems; reactions are grouped by the subsystem or pathway that their identifiers have in BiGG, VMH, KEGG or MetaCyc, so a group may be only a fragment of its pathway.

196. ATP transport, cytoplasm-cell envelope
   ATP [cytoplasm] => ATP [cell envelope]
   Note: Modeling reaction required for intercellular transport, gene unknown

197. ADP transport, cytoplasm-cell envelope
   ADP [cytoplasm] => ADP [cell envelope]
   Note: Modeling reaction required for intercellular transport, gene unknown

198. H+ transport, cytoplasm-cell envelope
   H+ [cytoplasm] => H+ [cell envelope]
   Rhea 29667; MetaNetX MNXR98641;MNXR98643
   Note: Modeling reaction required for intercellular transport, gene unknown

199. H2O transport, cytoplasm-cell envelope
   H2O [cytoplasm] => H2O [cell envelope]
   Rhea 29667; MetaNetX MNXR98641;MNXR98643
   Note: Modeling reaction required for intercellular transport, gene unknown

200. phosphate transport, cytoplasm-cell envelope
   phosphate [cytoplasm] => phosphate [cell envelope]
   Note: Modeling reaction required for intercellular transport, gene unknown

201. H2O transport, cytoplasm-vacuolar membrane
   H2O [cytoplasm] => H2O [vacuolar membrane]
   Rhea 29667; MetaNetX MNXR98641;MNXR98643
   Note: Modeling reaction required for intercellular transport, gene unknown

202. phosphate transport, cytoplasm-vacuolar membrane
   phosphate [cytoplasm] => phosphate [vacuolar membrane]
   Note: Modeling reaction required for intercellular transport, gene unknown

203. H+ transport, cytoplasm-vacuolar membrane
   H+ [cytoplasm] => H+ [vacuolar membrane]
   Rhea 29667; MetaNetX MNXR98641;MNXR98643
   Note: Modeling reaction required for intercellular transport, gene unknown

204. ATP transport, cytoplasm-vacuolar membrane
   ATP [cytoplasm] => ATP [vacuolar membrane]
   Note: Modeling reaction required for intercellular transport, gene unknown

205. ADP transport, cytoplasm-vacuolar membrane
   ADP [cytoplasm] => ADP [vacuolar membrane]
   Note: Modeling reaction required for intercellular transport, gene unknown

206. carbon dioxide transport, cytoplasm-vacuolar membrane
   CO2 [cytoplasm] => CO2 [vacuolar membrane]
   Note: Modeling reaction required for intercellular transport, gene unknown

207. H2O transport, cytoplasm-Golgi membrane
   H2O [cytoplasm] => H2O [Golgi membrane]
   Rhea 29667; MetaNetX MNXR98641;MNXR98643
   Note: Modeling reaction required for intercellular transport, gene unknown

208. phosphate transport, cytoplasm-Golgi membrane
   phosphate [cytoplasm] => phosphate [Golgi membrane]
   Note: Modeling reaction required for intercellular transport, gene unknown

209. H+ transport, cytoplasm-Golgi membrane
   H+ [cytoplasm] => H+ [Golgi membrane]
   Rhea 29667; MetaNetX MNXR98641;MNXR98643
   Note: Modeling reaction required for intercellular transport, gene unknown

210. carbon dioxide transport, cytoplasm-Golgi membrane
   CO2 [cytoplasm] => CO2 [Golgi membrane]
   Note: Modeling reaction required for intercellular transport, gene unknown

211. ATP transport, cytoplasm-Golgi membrane
   ATP [cytoplasm] => ATP [Golgi membrane]
   Note: Modeling reaction required for intercellular transport, gene unknown

212. ADP transport, cytoplasm-Golgi membrane
   ADP [cytoplasm] => ADP [Golgi membrane]
   Note: Modeling reaction required for intercellular transport, gene unknown

213. H2O transport, cytoplasm-mitochondrial membrane
   H2O [cytoplasm] => H2O [mitochondrial membrane]
   Rhea 29667; MetaNetX MNXR98641;MNXR98643
   Note: Modeling reaction required for intercellular transport, gene unknown

214. carbon dioxide transport, cytoplasm-mitochondrial membrane
   CO2 [cytoplasm] => CO2 [mitochondrial membrane]
   Note: Modeling reaction required for intercellular transport, gene unknown

215. coenzyme A transport, mitochondrial membrane-cytoplasm
   CoA [mitochondrial membrane] => CoA [cytoplasm]
   Note: Modeling reaction required for intercellular transport, gene unknown

216. phosphate transport, ER-ER membrane
   phosphate [endoplasmic reticulum] => phosphate [endoplasmic reticulum membrane]
   Note: Modeling reaction required for intercellular transport, gene unknown

217. H+ transport, mitochondrion-mitochondrial membrane
   H+ [mitochondrion] => H+ [mitochondrial membrane]
   Rhea 29667; MetaNetX MNXR98641;MNXR98643
   Note: Modeling reaction required for intercellular transport, gene unknown

218. CMP transport, mitochondrion-mitochondrial membrane
   CMP [mitochondrion] => CMP [mitochondrial membrane]
   Note: Modeling reaction required for intercellular transport, gene unknown

219. phosphate transport, mitochondrion-mitochondrial membrane
   phosphate [mitochondrion] => phosphate [mitochondrial membrane]
   Note: Modeling reaction required for intercellular transport, gene unknown

220. diphosphate transport, mitochondrion-mitochondrial membrane
   diphosphate [mitochondrion] => diphosphate [mitochondrial membrane]
   Note: Modeling reaction required for intercellular transport, gene unknown

221. Sodium transport ATPase 5 (EC 3.6.3.7)
   ATP [cytoplasm] + H2O [cytoplasm] + sodium [cytoplasm] => ADP [cytoplasm] + H+ [cytoplasm] + phosphate [cytoplasm] + sodium [extracellular]
   Genes: RHTO_03868
   Note: Included by getModelFromHomology

222. Calcium-transporting ATPase 2 (EC 3.6.3.8) (Vacuolar Ca(2+)-ATPase)
   H2O [vacuole] + Ca(2+) [cytoplasm] + ATP [vacuole] => H+ [vacuole] + phosphate [vacuole] + Ca(2+) [vacuole] + ADP [vacuole]
   Genes: RHTO_01994
   Note: Included by getModelFromHomology

223. Calcium-transporting ATPase 2 (EC 3.6.3.8) (Vacuolar Ca(2+)-ATPase)
   H2O [cytoplasm] + Ca(2+) [cytoplasm] + ATP [vacuole] => H+ [vacuole] + phosphate [vacuole] + Ca(2+) [vacuole] + ADP [vacuole]
   Genes: RHTO_04826
   Note: Included by getModelFromHomology

224. Probable phospholipid-transporting ATPase DNF3 (EC 3.6.3.1) (Aminophospholipid translocase) (APT) (Phospholipid translocase) (PLT)
   H2O [endoplasmic reticulum membrane] + ATP [endoplasmic reticulum membrane] + phospholipid [endoplasmic reticulum membrane] => H+ [endoplasmic reticulum membrane] + phosphate [endoplasmic reticulum membrane] + phospholipid [Golgi membrane] + ADP [endoplasmic reticulum membrane]
   Genes: RHTO_03050 or RHTO_05083
   Note: Included by getModelFromHomology

225. Copper-transporting ATPase (EC 3.6.3.54) (Cu(2+)-ATPase)
   ATP [cytoplasm] + H2O [cytoplasm] + Cu2(+) [cytoplasm] => ADP [cytoplasm] + H+ [cytoplasm] + phosphate [cytoplasm] + Cu2(+) [Golgi]
   Genes: RHTO_02966
   Note: Included by getModelFromHomology

226. fatty acyl-CoA transport via ABC system (C18:3)
   linolenoyl-CoA [cytoplasm] + ATP [cytoplasm] + H2O [cytoplasm] => linolenoyl-CoA [peroxisome] + ADP [cytoplasm] + H+ [cytoplasm] + phosphate [cytoplasm]

227. cardiolipin (1-18:1, 2-18:1, 3-18:1, 4-18:1) [mitochondrial membrane] SLIME rxn
   cardiolipin (1-18:1, 2-18:1, 3-18:1, 4-18:1) [mitochondrial membrane] => 1.458 cardiolipin backbone [mitochondrial membrane] + 1.1298 C18:1 chain [cytoplasm]

228. cardiolipin transport
   cardiolipin backbone [mitochondrial membrane] => cardiolipin backbone [cytoplasm]
   Note: Modeling reaction required for intercellular transport, gene unknown

229. cardiolipin (1-18:1, 2-18:1, 3-18:1, 4-18:2) [mitochondrial membrane] SLIME rxn
   cardiolipin (1-18:1, 2-18:1, 3-18:1, 4-18:2) [mitochondrial membrane] => 0.28044 C18:2 chain [cytoplasm] + 1.456 cardiolipin backbone [mitochondrial membrane] + 0.84738 C18:1 chain [cytoplasm]

230. cardiolipin (1-18:1, 2-18:1, 3-18:1, 4-18:3) [mitochondrial membrane] SLIME rxn
   cardiolipin (1-18:1, 2-18:1, 3-18:1, 4-18:3) [mitochondrial membrane] => 0.27843 C18:3 chain [cytoplasm] + 1.454 cardiolipin backbone [mitochondrial membrane] + 0.84738 C18:1 chain [cytoplasm]

231. cardiolipin (1-18:1, 2-18:2, 3-18:1, 4-18:2) [mitochondrial membrane] SLIME rxn
   cardiolipin (1-18:1, 2-18:2, 3-18:1, 4-18:2) [mitochondrial membrane] => 0.56088 C18:2 chain [cytoplasm] + 1.4539 cardiolipin backbone [mitochondrial membrane] + 0.56492 C18:1 chain [cytoplasm]

232. cardiolipin (1-18:1, 2-18:2, 3-18:1, 4-18:3) [mitochondrial membrane] SLIME rxn
   cardiolipin (1-18:1, 2-18:2, 3-18:1, 4-18:3) [mitochondrial membrane] => 0.28044 C18:2 chain [cytoplasm] + 0.27843 C18:3 chain [cytoplasm] + 1.4519 cardiolipin backbone [mitochondrial membrane] + 0.56492 C18:1 chain [cytoplasm]

233. cardiolipin (1-18:1, 2-18:3, 3-18:1, 4-18:3) [mitochondrial membrane] SLIME rxn
   cardiolipin (1-18:1, 2-18:3, 3-18:1, 4-18:3) [mitochondrial membrane] => 0.55686 C18:3 chain [cytoplasm] + 1.4499 cardiolipin backbone [mitochondrial membrane] + 0.56492 C18:1 chain [cytoplasm]

234. phosphatidylglycerol (1-16:0, 2-18:1) [mitochondrial membrane] SLIME rxn
   phosphatidylglycerol (1-16:0, 2-18:1) [mitochondrial membrane] => 0.749 phosphatidylglycerol backbone [mitochondrial membrane] + 0.25642 C16:0 chain [cytoplasm] + 0.28246 C18:1 chain [cytoplasm]

235. phosphatidylglycerol transport
   phosphatidylglycerol backbone [mitochondrial membrane] => phosphatidylglycerol backbone [cytoplasm]
   Note: Modeling reaction required for intercellular transport, gene unknown

236. phosphatidylglycerol (1-16:0, 2-18:2) [mitochondrial membrane] SLIME rxn
   phosphatidylglycerol (1-16:0, 2-18:2) [mitochondrial membrane] => 0.28044 C18:2 chain [cytoplasm] + 0.74698 phosphatidylglycerol backbone [mitochondrial membrane] + 0.25642 C16:0 chain [cytoplasm]

237. phosphatidylglycerol (1-16:0, 2-18:3) [mitochondrial membrane] SLIME rxn
   phosphatidylglycerol (1-16:0, 2-18:3) [mitochondrial membrane] => 0.27843 C18:3 chain [cytoplasm] + 0.74497 phosphatidylglycerol backbone [mitochondrial membrane] + 0.25642 C16:0 chain [cytoplasm]

238. phosphatidylglycerol (1-18:0, 2-18:1) [mitochondrial membrane] SLIME rxn
   phosphatidylglycerol (1-18:0, 2-18:1) [mitochondrial membrane] => 0.77706 phosphatidylglycerol backbone [mitochondrial membrane] + 0.28448 C18:0 chain [cytoplasm] + 0.28246 C18:1 chain [cytoplasm]

239. phosphatidylglycerol (1-18:0, 2-18:2) [mitochondrial membrane] SLIME rxn
   phosphatidylglycerol (1-18:0, 2-18:2) [mitochondrial membrane] => 0.28044 C18:2 chain [cytoplasm] + 0.77504 phosphatidylglycerol backbone [mitochondrial membrane] + 0.28448 C18:0 chain [cytoplasm]

240. phosphatidylglycerol (1-18:0, 2-18:3) [mitochondrial membrane] SLIME rxn
   phosphatidylglycerol (1-18:0, 2-18:3) [mitochondrial membrane] => 0.27843 C18:3 chain [cytoplasm] + 0.77303 phosphatidylglycerol backbone [mitochondrial membrane] + 0.28448 C18:0 chain [cytoplasm]

241. r_1110_reverse
   ADP [mitochondrion] + ATP [cytoplasm] => ADP [cytoplasm] + ATP [mitochondrion]
   Genes: RHTO_05106

242. r_1115_reverse
   ammonium [cytoplasm] => ammonium [extracellular]
   Genes: RHTO_01680 or RHTO_01846

243. r_1213_reverse
   H+ [cytoplasm] + L-lysine [cytoplasm] => H+ [extracellular] + L-lysine [extracellular]
   Genes: RHTO_00393 or RHTO_00398 or RHTO_00931 or RHTO_01079 or RHTO_01344 or RHTO_01346 or RHTO_02350 or RHTO_07341 or RHTO_07825 or RHTO_07913 or RHTO_07915

244. r_1244_reverse
   H+ [cytoplasm] + phosphate [cytoplasm] => H+ [extracellular] + phosphate [extracellular]
   Genes: RHTO_01284 or RHTO_01558 or RHTO_06822

245. r_1258_reverse
   H+ [cytoplasm] + sodium [extracellular] => H+ [extracellular] + sodium [cytoplasm]
   Genes: RHTO_02942 or RHTO_03431 or RHTO_07452

246. r_1277_reverse
   H2O [cytoplasm] => H2O [extracellular]
   Genes: RHTO_05733 or RHTO_05734

247. r_1644_reverse
   ADP [nucleus] => ADP [cytoplasm]

248. r_1645_reverse
   ADP [endoplasmic reticulum] => ADP [cytoplasm]

249. r_1656_reverse
   AMP [cytoplasm] => AMP [nucleus]

250. r_1660_reverse
   ATP [nucleus] => ATP [cytoplasm]

251. r_1661_reverse
   ATP [endoplasmic reticulum] => ATP [cytoplasm]

252. r_1691_reverse
   CO2 [endoplasmic reticulum] => CO2 [cytoplasm]

253. r_1694_reverse
   CO2 [cytoplasm] => CO2 [nucleus]

254. r_1695_reverse
   CO2 [peroxisome] => CO2 [cytoplasm]

255. r_1696_reverse
   CO2 [mitochondrion] => CO2 [cytoplasm]

256. r_1697_reverse
   CO2 [extracellular] => CO2 [cytoplasm]

257. r_1698_reverse
   CoA [endoplasmic reticulum] => CoA [cytoplasm]

258. r_1699_reverse
   CoA [nucleus] => CoA [cytoplasm]

259. r_1700_reverse
   CoA [cytoplasm] => CoA [peroxisome]

260. r_1747_reverse
   diphosphate [peroxisome] => diphosphate [cytoplasm]

261. r_1801_reverse
   GDP [cytoplasm] => GDP [Golgi]

262. r_1802_reverse
   GDP [nucleus] => GDP [cytoplasm]

263. r_1825_reverse
   H+ [endoplasmic reticulum] => H+ [cytoplasm]

264. r_1826_reverse
   H+ [Golgi] => H+ [cytoplasm]

265. r_1827_reverse
   H+ [lipid particle] => H+ [cytoplasm]

266. r_1829_reverse
   H+ [nucleus] => H+ [cytoplasm]

267. r_1830_reverse
   H+ [peroxisome] => H+ [cytoplasm]

268. r_1831_reverse
   H+ [vacuole] => H+ [cytoplasm]

269. r_1839_reverse
   hydrogen peroxide [nucleus] => hydrogen peroxide [cytoplasm]

270. r_1964_reverse
   NADPH [endoplasmic reticulum] => NADPH [cytoplasm]

271. r_1965_reverse
   ammonium [mitochondrion] => ammonium [cytoplasm]

272. r_1977_reverse
   oxygen [endoplasmic reticulum] => oxygen [cytoplasm]

273. r_1978_reverse
   oxygen [mitochondrion] => oxygen [cytoplasm]

274. r_1979_reverse
   oxygen [cytoplasm] => oxygen [extracellular]

275. r_1980_reverse
   oxygen [peroxisome] => oxygen [cytoplasm]

276. r_2008_reverse
   phosphate [vacuole] => phosphate [cytoplasm]

277. r_2032_reverse
   diphosphate [mitochondrion] => diphosphate [cytoplasm]

278. r_2094_reverse
   H2O [endoplasmic reticulum] => H2O [cytoplasm]

279. r_2095_reverse
   H2O [Golgi] => H2O [cytoplasm]

280. r_2096_reverse
   H2O [mitochondrion] => H2O [cytoplasm]

281. r_2097_reverse
   H2O [nucleus] => H2O [cytoplasm]

282. r_2098_reverse
   H2O [peroxisome] => H2O [cytoplasm]

283. r_2099_reverse
   H2O [vacuole] => H2O [cytoplasm]

284. r_2125_reverse
   CoA [lipid particle] => CoA [cytoplasm]

285. r_3525_reverse
   H+ [endoplasmic reticulum membrane] => H+ [cytoplasm]

286. r_3526_reverse
   H2O [endoplasmic reticulum membrane] => H2O [cytoplasm]

287. r_3527_reverse
   CO2 [endoplasmic reticulum membrane] => CO2 [cytoplasm]

288. r_3528_reverse
   CoA [endoplasmic reticulum membrane] => CoA [cytoplasm]

289. r_3529_reverse
   NADPH [endoplasmic reticulum membrane] => NADPH [cytoplasm]

290. r_3531_reverse
   oxygen [endoplasmic reticulum membrane] => oxygen [cytoplasm]

291. r_3532_reverse
   NADH [endoplasmic reticulum membrane] => NADH [cytoplasm]

292. r_3533_reverse
   NAD [endoplasmic reticulum membrane] => NAD [cytoplasm]

293. r_3536_reverse
   diphosphate [endoplasmic reticulum membrane] => diphosphate [cytoplasm]

294. r_3537_reverse
   phosphate [endoplasmic reticulum membrane] => phosphate [cytoplasm]

295. r_3540_reverse
   CMP [endoplasmic reticulum membrane] => CMP [cytoplasm]

296. r_3543_reverse
   ATP [endoplasmic reticulum membrane] => ATP [cytoplasm]

297. r_3544_reverse
   AMP [endoplasmic reticulum membrane] => AMP [cytoplasm]

298. r_3583_reverse
   NADPH [lipid particle] => NADPH [cytoplasm]

299. r_3585_reverse
   ATP [lipid particle] => ATP [cytoplasm]

300. r_3586_reverse
   AMP [lipid particle] => AMP [cytoplasm]

301. r_3587_reverse
   diphosphate [lipid particle] => diphosphate [cytoplasm]

302. r_3596_reverse
   H2O [lipid particle] => H2O [cytoplasm]

303. r_3601_reverse
   ATP [cell envelope] => ATP [cytoplasm]

304. r_3602_reverse
   ADP [cell envelope] => ADP [cytoplasm]

305. r_3603_reverse
   H+ [cell envelope] => H+ [cytoplasm]

306. r_3604_reverse
   H2O [cell envelope] => H2O [cytoplasm]

307. r_3605_reverse
   phosphate [cell envelope] => phosphate [cytoplasm]

308. r_3648_reverse
   H2O [vacuolar membrane] => H2O [cytoplasm]

309. r_3649_reverse
   phosphate [vacuolar membrane] => phosphate [cytoplasm]

310. r_3650_reverse
   H+ [vacuolar membrane] => H+ [cytoplasm]

311. r_3651_reverse
   ATP [vacuolar membrane] => ATP [cytoplasm]

312. r_3652_reverse
   ADP [vacuolar membrane] => ADP [cytoplasm]

313. r_3653_reverse
   CO2 [vacuolar membrane] => CO2 [cytoplasm]

314. r_3662_reverse
   H2O [Golgi membrane] => H2O [cytoplasm]

315. r_3663_reverse
   phosphate [Golgi membrane] => phosphate [cytoplasm]

316. r_3664_reverse
   H+ [Golgi membrane] => H+ [cytoplasm]

317. r_3665_reverse
   CO2 [Golgi membrane] => CO2 [cytoplasm]

318. r_3666_reverse
   ATP [Golgi membrane] => ATP [cytoplasm]

319. r_3667_reverse
   ADP [Golgi membrane] => ADP [cytoplasm]

320. r_3668_reverse
   H2O [mitochondrial membrane] => H2O [cytoplasm]

321. r_3669_reverse
   CO2 [mitochondrial membrane] => CO2 [cytoplasm]

322. r_3680_reverse
   CoA [cytoplasm] => CoA [mitochondrial membrane]

323. r_3957_reverse
   H+ [mitochondrial membrane] => H+ [mitochondrion]

324. r_3959_reverse
   CMP [mitochondrial membrane] => CMP [mitochondrion]

325. r_3961_reverse
   phosphate [mitochondrial membrane] => phosphate [mitochondrion]

326. r_3962_reverse
   diphosphate [mitochondrial membrane] => diphosphate [mitochondrion]

327. r_4154_reverse
   H+ [cytoplasm] + diacetyl [nucleus] + NADH [nucleus] => NAD [nucleus] + (R)-acetoin [nucleus]
   Genes: RHTO_04102

328. r_4163_reverse
   L-lysine [cytoplasm] => L-lysine [vacuole]
   Genes: RHTO_02539

329. t_0874_reverse
   linoleate [endoplasmic reticulum membrane] => linoleate [cytoplasm]

330. t_0875_reverse
   linolenate [endoplasmic reticulum membrane] => linolenate [cytoplasm]

331. t_0879_reverse
   linoleate [cell envelope] => linoleate [cytoplasm]

332. t_0880_reverse
   linolenate [cell envelope] => linolenate [cytoplasm]

333. y300001_reverse
   decane [cytoplasm] => decane [extracellular]
   Genes: RHTO_00266 or RHTO_01810 or RHTO_02583 or RHTO_07037

334. y300002_reverse
   hexadecane [cytoplasm] => hexadecane [extracellular]
   Genes: RHTO_00266 or RHTO_01810 or RHTO_02583 or RHTO_07037

335. y300017_reverse
   linoleate [peroxisome] => linoleate [cytoplasm]
   Genes: RHTO_03603

336. y300021_reverse
   dodecane [cytoplasm] => dodecane [extracellular]
   Genes: RHTO_00266 or RHTO_01810 or RHTO_02583 or RHTO_07037

337. deoxyhypusine synthase, cytosolic/mitochondrial, EC 2.5.1.46
   H2O [cytoplasm] + spermidine [cytoplasm] + ubiquinone-6 [mitochondrion] => 4-aminobutanal [cytoplasm] + trimethylenediamine [cytoplasm] + ubiquinol-6 [mitochondrion]
   Genes: RHTO_06932
   MetaNetX MNXR136013
   Note: Included by getModelFromHomology

338. 4-aminobutanal transport
   4-aminobutanal [cytoplasm] => 4-aminobutanal [mitochondrion]
   Note: Modeling reaction required for intercellular transport, gene unknown

339. r_1607_reverse
   4-aminobutanal [mitochondrion] => 4-aminobutanal [cytoplasm]

340. (R)-mevalonate transport
   (R)-mevalonate [extracellular] => (R)-mevalonate [cytoplasm]
   Note: Modeling reaction required for intercellular transport, gene unknown

341. r_1096_reverse
   (R)-mevalonate [cytoplasm] => (R)-mevalonate [extracellular]

342. (R,R)-butanediol transport
   (R,R)-2,3-butanediol [cytoplasm] => (R,R)-2,3-butanediol [extracellular]
   Note: Modeling reaction required for intercellular transport, gene unknown

343. r_1097_reverse
   (R,R)-2,3-butanediol [extracellular] => (R,R)-2,3-butanediol [cytoplasm]

344. 2-oxoadipate and 2-oxoglutarate transport
   2-oxoadipic acid [mitochondrion] + 2-oxoglutarate [cytoplasm] => 2-oxoadipic acid [cytoplasm] + 2-oxoglutarate [mitochondrion]
   Genes: RHTO_03731
   Note: Included by getModelFromHomology

345. r_1099_reverse
   2-oxoadipic acid [cytoplasm] + 2-oxoglutarate [mitochondrion] => 2-oxoadipic acid [mitochondrion] + 2-oxoglutarate [cytoplasm]
   Genes: RHTO_03731

346. AKG transporter, mitochonrial
   2-oxoglutarate [cytoplasm] + citrate [mitochondrion] => 2-oxoglutarate [mitochondrion] + citrate [cytoplasm]
   Genes: RHTO_05609 or RHTO_08140
   Note: Included by getModelFromHomology

347. oxoglutarate/malate exchange
   (S)-malate [cytoplasm] + 2-oxoglutarate [mitochondrion] => (S)-malate [mitochondrion] + 2-oxoglutarate [cytoplasm]
   Genes: RHTO_03731
   Note: Included by getModelFromHomology

348. 2-oxoglutarate transport
   2-oxoglutarate [cytoplasm] => 2-oxoglutarate [nucleus]
   Note: Modeling reaction required for intercellular transport, gene unknown

349. r_1587_reverse
   2-oxoglutarate [nucleus] => 2-oxoglutarate [cytoplasm]

350. AKG transporter, peroxisome
   2-oxoglutarate [cytoplasm] => 2-oxoglutarate [peroxisome]
   Note: Modeling reaction required for intercellular transport, gene unknown

351. r_1647_reverse
   2-oxoglutarate [peroxisome] => 2-oxoglutarate [cytoplasm]

352. alpha-ketoglutarate/malate transporter
   (S)-malate [extracellular] + 2-oxoglutarate [cytoplasm] => (S)-malate [cytoplasm] + 2-oxoglutarate [extracellular]
   Note: Modeling reaction required for intercellular transport, gene unknown

353. malate transport
   (S)-malate [cytoplasm] + phosphate [mitochondrion] => (S)-malate [mitochondrion] + phosphate [cytoplasm]
   Genes: RHTO_06493
   Note: Included by getModelFromHomology

354. citrate/malate antiport
   (S)-malate [cytoplasm] + citrate [peroxisome] => (S)-malate [peroxisome] + citrate [cytoplasm]
   Note: Modeling reaction required for intercellular transport, gene unknown

355. malate/oxaloacetate shuttle
   (S)-malate [peroxisome] + oxaloacetate [cytoplasm] => (S)-malate [cytoplasm] + oxaloacetate [peroxisome]
   Note: Modeling reaction required for intercellular transport, gene unknown

356. r_1652_reverse
   (S)-malate [cytoplasm] + 2-oxoglutarate [extracellular] => (S)-malate [extracellular] + 2-oxoglutarate [cytoplasm]

357. L-malate transport
   (S)-malate [extracellular] => (S)-malate [cytoplasm]
   Note: Modeling reaction required for intercellular transport, gene unknown

358. r_1901_reverse
   (S)-malate [cytoplasm] => (S)-malate [extracellular]

359. r_1930_reverse
   (S)-malate [cytoplasm] + oxaloacetate [peroxisome] => (S)-malate [peroxisome] + oxaloacetate [cytoplasm]

360. r_1689_reverse
   (S)-malate [peroxisome] + citrate [cytoplasm] => (S)-malate [cytoplasm] + citrate [peroxisome]

361. r_1688_reverse
   citrate [peroxisome] + isocitrate [cytoplasm] => citrate [cytoplasm] + isocitrate [peroxisome]

362. citrate/isocitrate antiport
   citrate [cytoplasm] + isocitrate [peroxisome] => citrate [peroxisome] + isocitrate [cytoplasm]
   Note: Modeling reaction required for intercellular transport, gene unknown

363. r_1112_reverse
   2-oxoglutarate [mitochondrion] + citrate [cytoplasm] => 2-oxoglutarate [cytoplasm] + citrate [mitochondrion]
   Genes: RHTO_05609 or RHTO_08140

364. r_1588_reverse
   2-oxoglutarate [cytoplasm] => 2-oxoglutarate [extracellular]

365. 2-oxoglutarate transport
   2-oxoglutarate [extracellular] => 2-oxoglutarate [cytoplasm]
   Note: Modeling reaction required for intercellular transport, gene unknown

366. r_1686_reverse
   citrate [cytoplasm] => citrate [extracellular]

367. citrate transport
   citrate [extracellular] => citrate [cytoplasm]
   Note: Modeling reaction required for intercellular transport, gene unknown

368. oxaloacetate transport
   H+ [cytoplasm] + oxaloacetate [cytoplasm] => H+ [mitochondrion] + oxaloacetate [mitochondrion]
   Genes: RHTO_00349
   Note: Included by getModelFromHomology

369. oxaloacetate transport
   oxaloacetate [cytoplasm] => oxaloacetate [extracellular]
   Note: Modeling reaction required for intercellular transport, gene unknown

370. r_1988_reverse
   oxaloacetate [extracellular] => oxaloacetate [cytoplasm]

371. 3-hexaprenyl-4,5-dihydroxybenzoate transport
   3-hexaprenyl-4,5-dihydroxybenzoic acid [cytoplasm] => 3-hexaprenyl-4,5-dihydroxybenzoic acid [mitochondrion]
   Note: Modeling reaction required for intercellular transport, gene unknown

372. r_1100_reverse
   3-hexaprenyl-4,5-dihydroxybenzoic acid [mitochondrion] => 3-hexaprenyl-4,5-dihydroxybenzoic acid [cytoplasm]

373. 5-formyltetrahydrofolic acid transport
   5-formyltetrahydrofolic acid [extracellular] => 5-formyltetrahydrofolic acid [cytoplasm]
   Note: Modeling reaction required for intercellular transport, gene unknown

374. r_1103_reverse
   5-formyltetrahydrofolic acid [cytoplasm] => 5-formyltetrahydrofolic acid [extracellular]

375. 8-Amino-7-oxononanoate transport
   8-amino-7-oxononanoate [extracellular] + H+ [extracellular] => 8-amino-7-oxononanoate [cytoplasm] + H+ [cytoplasm]
   Genes: RHTO_05288
   Note: Included by getModelFromHomology

376. r_1104_reverse
   8-amino-7-oxononanoate [cytoplasm] + H+ [cytoplasm] => 8-amino-7-oxononanoate [extracellular] + H+ [extracellular]
   Genes: RHTO_05288

377. acetate transport
   acetate [cytoplasm] => acetate [extracellular]
   Genes: RHTO_07127
   Note: Included by getModelFromHomology

378. r_1106_reverse
   acetate [extracellular] => acetate [cytoplasm]
   Genes: RHTO_07127

379. acetate transport
   acetate [cytoplasm] => acetate [nucleus]
   Note: Modeling reaction required for intercellular transport, gene unknown

380. r_1635_reverse
   acetate [nucleus] => acetate [cytoplasm]

381. ceramide-2' (sphinganine:n-C24:0OH) transport
   ceramide-2' (C24) [endoplasmic reticulum] => ceramide-2' (C24) [Golgi]
   Note: Modeling reaction required for intercellular transport, gene unknown

382. r_1121_reverse
   ceramide-2' (C24) [Golgi] => ceramide-2' (C24) [endoplasmic reticulum]

383. ceramide-2' (sphinganine:n-C26:0OH) transport
   ceramide-2' (C26) [endoplasmic reticulum] => ceramide-2' (C26) [Golgi]
   Note: Modeling reaction required for intercellular transport, gene unknown

384. r_1122_reverse
   ceramide-2' (C26) [Golgi] => ceramide-2' (C26) [endoplasmic reticulum]

385. ceramide-3 (Phytosphingosine:n-C24:0OH) transport
   ceramide-3 (C24) [endoplasmic reticulum] => ceramide-3 (C24) [Golgi]
   Note: Modeling reaction required for intercellular transport, gene unknown

386. r_1123_reverse
   ceramide-3 (C24) [Golgi] => ceramide-3 (C24) [endoplasmic reticulum]

387. ceramide-3 (Phytosphingosine:n-C26:0OH) transport
   ceramide-3 (C26) [endoplasmic reticulum] => ceramide-3 (C26) [Golgi]
   Note: Modeling reaction required for intercellular transport, gene unknown

388. r_1124_reverse
   ceramide-3 (C26) [Golgi] => ceramide-3 (C26) [endoplasmic reticulum]

389. choline transport
   choline [extracellular] + H+ [extracellular] => choline [cytoplasm] + H+ [cytoplasm]
   Genes: RHTO_05288
   Note: Included by getModelFromHomology

390. Protein PNS1 (pH nine-sensitive protein 1)
   choline [cytoplasm] => choline [extracellular]
   Genes: RHTO_04601
   Note: Included by getModelFromHomology

391. r_4332_reverse
   choline [extracellular] => choline [cytoplasm]
   Genes: RHTO_04601

392. r_1684_reverse
   choline [cytoplasm] => choline [cell envelope]

393. choline transport
   choline [cell envelope] => choline [cytoplasm]
   Note: Modeling reaction required for intercellular transport, gene unknown

394. CTP transport
   CMP [mitochondrion] + CTP [cytoplasm] + H+ [cytoplasm] => CMP [cytoplasm] + CTP [mitochondrion] + H+ [mitochondrion]
   Genes: RHTO_04787
   Note: Included by getModelFromHomology

395. CTP transport, mitochondrion-mitochondrial membrane
   CTP [mitochondrion] => CTP [mitochondrial membrane]
   Note: Modeling reaction required for intercellular transport, gene unknown

396. r_3960_reverse
   CTP [mitochondrial membrane] => CTP [mitochondrion]

397. CTP/CMP antiport
   CMP [mitochondrion] + CTP [cytoplasm] + 2 H+ [cytoplasm] => CMP [cytoplasm] + CTP [mitochondrion] + 2 H+ [mitochondrion]
   Genes: RHTO_04787
   Note: Included by getModelFromHomology

398. D-lactate transport
   (R)-lactate [extracellular] + H+ [extracellular] => (R)-lactate [cytoplasm] + H+ [cytoplasm]
   Genes: RHTO_06945
   Note: Identified from homology to Yarrowia lipolytica

399. D-lactate transport
   (R)-lactate [cytoplasm] + H+ [cytoplasm] => (R)-lactate [mitochondrion] + H+ [mitochondrion]
   Note: Modeling reaction required for intercellular transport, gene unknown

400. r_1138_reverse
   (R)-lactate [mitochondrion] + pyruvate [cytoplasm] => (R)-lactate [cytoplasm] + pyruvate [mitochondrion]

401. D-lactate/pyruvate antiport
   (R)-lactate [cytoplasm] + pyruvate [mitochondrion] => (R)-lactate [mitochondrion] + pyruvate [cytoplasm]
   Note: Modeling reaction required for intercellular transport, gene unknown

402. pyruvate transport
   H+ [cytoplasm] + pyruvate [cytoplasm] => H+ [mitochondrion] + pyruvate [mitochondrion]
   Genes: RHTO_02579 and RHTO_00085
   Note: Identified from homology, manual curation

403. r_1254_reverse
   H+ [cytoplasm] + pyruvate [cytoplasm] => H+ [extracellular] + pyruvate [extracellular]
   Genes: RHTO_06945

404. pyruvate transport
   H+ [extracellular] + pyruvate [extracellular] => H+ [cytoplasm] + pyruvate [cytoplasm]
   Genes: RHTO_06945
   Note: Identified from homology to Yarrowia lipolytica

405. r_1136_reverse
   (R)-lactate [cytoplasm] + H+ [cytoplasm] => (R)-lactate [extracellular] + H+ [extracellular]
   Genes: RHTO_06945

406. episterol transport
   episterol [extracellular] => episterol [cytoplasm]
   Genes: RHTO_00266 or RHTO_01810 or RHTO_02583 or RHTO_04782 or RHTO_07037
   Note: Identified from homology to Yarrowia lipolytica

407. episterol transport, cytoplasm-ER membrane
   episterol [cytoplasm] => episterol [endoplasmic reticulum membrane]
   Note: Modeling reaction required for intercellular transport, gene unknown

408. episterol transport, ER membrane-lipid particle
   episterol [endoplasmic reticulum membrane] => episterol [lipid particle]
   Note: Modeling reaction required for intercellular transport, gene unknown

409. r_3717_reverse
   episterol [lipid particle] => episterol [endoplasmic reticulum membrane]

410. r_3549_reverse
   episterol [endoplasmic reticulum membrane] => episterol [cytoplasm]

411. r_1146_reverse
   episterol [cytoplasm] => episterol [extracellular]
   Genes: RHTO_00266 or RHTO_01810 or RHTO_02583 or RHTO_04782 or RHTO_07037

412. ergosterol transport
   ergosterol [extracellular] => ergosterol [cytoplasm]
   Genes: RHTO_00266 or RHTO_01810 or RHTO_02583 or RHTO_04782 or RHTO_07037
   Note: Identified from homology to Yarrowia lipolytica

413. ergosterol transport
   ergosterol [cytoplasm] => ergosterol [lipid particle]
   Note: Modeling reaction required for intercellular transport, gene unknown

414. r_1759_reverse
   ergosterol [lipid particle] => ergosterol [cytoplasm]

415. ergosterol transport
   ergosterol [cytoplasm] => ergosterol [cell envelope]
   Note: Modeling reaction required for intercellular transport, gene unknown

416. r_1760_reverse
   ergosterol [cell envelope] => ergosterol [cytoplasm]

417. ergosterol transport, cytoplasm-ER membrane
   ergosterol [cytoplasm] => ergosterol [endoplasmic reticulum membrane]
   Note: Modeling reaction required for intercellular transport, gene unknown

418. r_3552_reverse
   ergosterol [endoplasmic reticulum membrane] => ergosterol [cytoplasm]

419. r_1147_reverse
   ergosterol [cytoplasm] => ergosterol [extracellular]
   Genes: RHTO_00266 or RHTO_01810 or RHTO_02583 or RHTO_04782 or RHTO_07037

420. r_1758_reverse
   ergosterol [cytoplasm] => ergosterol [endoplasmic reticulum]

421. ergosterol transport
   ergosterol [endoplasmic reticulum] => ergosterol [cytoplasm]
   Note: Modeling reaction required for intercellular transport, gene unknown

422. ergosterol transport, ER-ER membrane
   ergosterol [endoplasmic reticulum] => ergosterol [endoplasmic reticulum membrane]
   Note: Modeling reaction required for intercellular transport, gene unknown

423. r_3939_reverse
   ergosterol [endoplasmic reticulum membrane] => ergosterol [endoplasmic reticulum]

424. ethanolamine transport
   ethanolamine [extracellular] => ethanolamine [cytoplasm]
   Note: Modeling reaction required for intercellular transport, gene unknown

425. r_1149_reverse
   ethanolamine [cytoplasm] => ethanolamine [extracellular]

426. fecosterol transport
   fecosterol [extracellular] => fecosterol [cytoplasm]
   Genes: RHTO_00266 or RHTO_01810 or RHTO_02583 or RHTO_04782 or RHTO_07037
   Note: Identified from homology to Yarrowia lipolytica

427. fecosterol transport, cytoplasm-ER membrane
   fecosterol [cytoplasm] => fecosterol [endoplasmic reticulum membrane]
   Note: Modeling reaction required for intercellular transport, gene unknown

428. fecosterol transport, ER membrane-lipid particle
   fecosterol [endoplasmic reticulum membrane] => fecosterol [lipid particle]
   Note: Modeling reaction required for intercellular transport, gene unknown

429. r_3718_reverse
   fecosterol [lipid particle] => fecosterol [endoplasmic reticulum membrane]

430. r_3550_reverse
   fecosterol [endoplasmic reticulum membrane] => fecosterol [cytoplasm]

431. r_1161_reverse
   fecosterol [cytoplasm] => fecosterol [extracellular]
   Genes: RHTO_00266 or RHTO_01810 or RHTO_02583 or RHTO_04782 or RHTO_07037

432. GDP-mannose antiport
   GDP-alpha-D-mannose [cytoplasm] + GMP [Golgi] => GDP-alpha-D-mannose [Golgi] + GMP [cytoplasm]
   Genes: RHTO_04948
   Note: Included by getModelFromHomology

433. r_1803_reverse
   GDP-alpha-D-mannose [Golgi] => GDP-alpha-D-mannose [cytoplasm]

434. GDP-alpha-D-mannose transport
   GDP-alpha-D-mannose [cytoplasm] => GDP-alpha-D-mannose [Golgi]
   Note: Modeling reaction required for intercellular transport, gene unknown

435. glycero-3-phospho-1-inositol transport
   1-(sn-glycero-3-phospho)-1D-myo-inositol [extracellular] => 1-(sn-glycero-3-phospho)-1D-myo-inositol [cytoplasm]
   Genes: RHTO_03814
   Note: Included by getModelFromHomology

436. r_1169_reverse
   1-(sn-glycero-3-phospho)-1D-myo-inositol [cytoplasm] => 1-(sn-glycero-3-phospho)-1D-myo-inositol [extracellular]
   Genes: RHTO_03814

437. r_3607_reverse
   1-(sn-glycero-3-phospho)-1D-myo-inositol [cytoplasm] => 1-(sn-glycero-3-phospho)-1D-myo-inositol [cell envelope]

438. 1-(sn-glycero-3-phospho)-1D-myo-inositol transport, cell envelope-cytoplasm
   1-(sn-glycero-3-phospho)-1D-myo-inositol [cell envelope] => 1-(sn-glycero-3-phospho)-1D-myo-inositol [cytoplasm]
   Note: Modeling reaction required for intercellular transport, gene unknown

439. glycero-3-phosphocholine transport
   sn-glycero-3-phosphocholine [extracellular] => sn-glycero-3-phosphocholine [cytoplasm]
   Genes: RHTO_03814
   Note: Included by getModelFromHomology

Subsystem: Transport